HOP92 (SysBioChalmers/EnzymeConstrained_humanModels): Exchange/demand reactions (part 2 of 4)
Organism: Homo sapiens
809 reactions and 10 genes.

reaction | equation | compartment | EC | gene rule | PMID
DM_avite2_c_: Demand for Alpha-Tocotrienol | alpha-tocotrienol [cytosol] -> alpha-tocotrienol [boundary] | several | - | - | - Closed in the default model.
DM_datp_m_: Demand for dATP | dATP [mitochondria] -> dATP [boundary] | several | - | - | - Closed in the default model.
DM_datp_n_: Demand for dATP, Nuclear | dATP [nucleus] -> dATP [boundary] | several | - | - | - Closed in the default model.
DM_dctp_m_: Demand for dCTP | dCTP [mitochondria] -> dCTP [boundary] | several | - | - | - Closed in the default model.
DM_dctp_n_: Demand for dCTP, Nuclear | dCTP [nucleus] -> dCTP [boundary] | several | - | - | - Closed in the default model.
DM_dem2emgacpail_prot_hs_r_: Demand for  Deacylated-(Phosphoethanolaminyl-Dimannosyl),(Phosphoethanolaminyl)-Mannosyl-Glucosaminyl-Acylphosphatidylinositol,  Endoplasmatic Reticulum | dem2emgacpail_prot heparan sulfate [endoplasmic reticulum] -> dem2emgacpail_prot heparan sulfate [boundary] | several | - | - | - Closed in the default model.
DM_dgpi_prot_hs_r_: Demand for  Deacylated-Glycophosphatidylinositol (Gpi)-Anchored Protein,  Endoplasmatic Reticulum | dgpi_prot heparan sulfate [endoplasmic reticulum] -> dgpi_prot heparan sulfate [boundary] | several | - | - | - Closed in the default model.
DM_dgtp_m_: Demand for dGTP, Mitochondrial | dGTP [mitochondria] -> dGTP [boundary] | several | - | - | - Closed in the default model.
EX_dgtp[e]: Exchange of dGTP | dGTP [extracellular] <-> dGTP [boundary] | several | - | - | -
DM_dgtp_n_: Demand for dGTP, Nuclear | dGTP [nucleus] -> dGTP [boundary] | several | - | - | - Closed in the default model.
DM_dttp_m_: Demand for dTTP | dTTP [mitochondria] -> dTTP [boundary] | several | - | - | - Closed in the default model.
EX_dttp[e]: Exchange of dTTP | dTTP [extracellular] <-> dTTP [boundary] | several | - | - | -
DM_dttp_n_: Demand for dTTP, Nuclear | dTTP [nucleus] -> dTTP [boundary] | several | - | - | - Closed in the default model.
DM_ethamp_r_: Demand for Ethanolamine Phosphate | ethanolamine-phosphate [endoplasmic reticulum] -> ethanolamine-phosphate [boundary] | several | - | - | - Closed in the default model.
DM_gpi_sig_er_: Demand for  Glycophosphatidylinositol (Gpi) Signal Sequence (C-Terminal Peptide),  Endoplasmatic Reticulum | gpi_sig [endoplasmic reticulum] -> gpi_sig [boundary] | several | - | - | - Closed in the default model.
DM_m_em_3gacpail_prot_hs_r_: Demand for  Phosphoethanolaminyl-Trimannosyl-Glucosaminyl-Acylphosphatidylinositol (H6),  Endoplasmatic Reticulum | m3gacpail_prot heparan sulfate [endoplasmic reticulum] -> m3gacpail_prot heparan sulfate [boundary] | several | - | - | - Closed in the default model.
DM_mem2emgacpail_prot_hs_r_: Demand for  ({[(mannosyl),(phosphoethanolaminyl)]-dimannosyl},{phosphoethanolaminyl})-mannosyl-glucosaminyl-acylphosphatidylinositol-Protein (M4B),  Endoplasmatic Reticulum | mem2emgacpail_prot heparan sulfate [endoplasmic reticulum] -> mem2emgacpail_prot heparan sulfate [boundary] | several | - | - | - Closed in the default model.
DM_Ser_Thr_ly_: Demand for Ser/Thr, Lysosomal | Protein-Linked Serine Or Threonine Residue (O-Glycosylation Site) [lysosome] -> Protein-Linked Serine Or Threonine Residue (O-Glycosylation Site) [boundary] | several | - | - | - Closed in the default model.
DM_Ser_Gly_Ala_X_Gly_ly_: Demand for Ser-Gly/Ala-X-Gly, Lysosomal | [protein]-L-serine [lysosome] -> [protein]-L-serine [boundary] | several | - | - | - Closed in the default model.
DM_sprm_c_: Demand for  Spermine,  Cytosolic | spermine [cytosol] -> spermine [boundary] | several | - | - | - Closed in the default model.
DM_T_antigen_g_: Demand for  T-Antigen (Core 1),  Golgi Apparatus | T-antigen [Golgi apparatus] -> T-antigen [boundary] | several | - | - | - Closed in the default model.
DM_yvite_c_: Demand for Gamma-Tocopherol | gamma-tocopherol [cytosol] -> gamma-tocopherol [boundary] | several | - | - | - Closed in the default model.
EX_adrn[e]: Exchange of Adrenic Acid | adrenic acid [extracellular] <-> adrenic acid [boundary] | several | - | - | -
EX_arach[e]: Exchange of Arachidate | eicosanoate [extracellular] <-> eicosanoate [boundary] | several | - | - | -
EX_arachd[e]: Exchange of Nc20:4 | arachidonate [extracellular] <-> arachidonate [boundary] | several | - | - | -
EX_atp[e]: Exchange of ATP | ATP [extracellular] <-> ATP [boundary] | several | - | - | -
EX_clpnd[e]: Exchange of Clupanodonic Acid (Docosapentaenoic (N-3)) | DPA [extracellular] <-> DPA [boundary] | several | - | - | -
EX_crvnc[e]: Exchange of Nc22:6 | DHA [extracellular] <-> DHA [boundary] | several | - | - | -
EX_dag_hs[e]: Exchange of Diglyceride | 1,2-diacylglycerol-LD-TAG pool [extracellular] <-> 1,2-diacylglycerol-LD-TAG pool [boundary] | several | - | - | -
EX_dcsptn1[e]: Exchange of Docosa-4, 7, 10, 13, 16-Pentaenoic Acid (N-6) | (4Z,7Z,10Z,13Z,16Z)-DPA [extracellular] <-> (4Z,7Z,10Z,13Z,16Z)-DPA [boundary] | several | - | - | -
EX_dlnlcg[e]: Exchange of Dihomo-Gamma-Linolenic Acid (N-6) | dihomo-gamma-linolenate [extracellular] <-> dihomo-gamma-linolenate [boundary] | several | - | - | -
EX_eicostet[e]: Exchange of Eicosatetranoic Acid | omega-3-arachidonic acid [extracellular] <-> omega-3-arachidonic acid [boundary] | several | - | - | -
EX_elaid[e]: Exchange of Elaidic Acid | elaidate [extracellular] <-> elaidate [boundary] | several | - | - | -
EX_glygn2[e]: Exchange of Glycogen, Structure 2 (Glycogenin-1, 6-{7[1, 4-Glc], 4[1, 4-Glc]}) | glycogenin G4G7 [extracellular] <-> glycogenin G4G7 [boundary] | several | - | - | -
EX_glygn4[e]: Exchange of Glycogen, Structure 4 (Glycogenin-1, 6-{2[1, 4-Glc], [1, 4-Glc]}) | Glycogen, Structure 4 (Glycogenin-1,6-{2[1,4-Glc], [1,4-Glc]}) [extracellular] <-> Glycogen, Structure 4 (Glycogenin-1,6-{2[1,4-Glc], [1,4-Glc]}) [boundary] | several | - | - | -
EX_hdca[e]: Exchange of Hexadecanoate (N-C16:0) | palmitate [extracellular] <-> palmitate [boundary] | several | - | - | -
EX_hdcea[e]: Exchange of Hexadecenoate (N-C16:1) | palmitolate [extracellular] <-> palmitolate [boundary] | several | - | - | -
EX_hexc[e]: Exchange of Hexacosanoate (N-C26:0) | cerotic acid [extracellular] <-> cerotic acid [boundary] | several | - | - | -
EX_hista[e]: Exchange of Histamine | histamine [extracellular] <-> histamine [boundary] | several | - | - | -
EX_hpdca[e]: Exchange of Heptadecanoate | margaric acid [extracellular] <-> margaric acid [boundary] | several | - | - | -
EX_lgnc[e]: Exchange of Lignoceric Acid | lignocerate [extracellular] <-> lignocerate [boundary] | several | - | - | -
EX_lneldc[e]: Exchange of Linoelaidic Acid | (6Z,9Z)-octadecadienoic acid [extracellular] <-> (6Z,9Z)-octadecadienoic acid [boundary] | several | - | - | -
EX_lnlncg[e]: Exchange of Gamma-Linolenic Acid | gamma-linolenate [extracellular] <-> gamma-linolenate [boundary] | several | - | - | -
EX_lpchol_hs[e]: Exchange of Lysophosphatidylcholine | 2-lysolecithin pool [extracellular] <-> 2-lysolecithin pool [boundary] | several | - | - | -
EX_nrvnc[e]: Exchange of Nervonic Acid | nervonic acid [extracellular] <-> nervonic acid [boundary] | several | - | - | -
EX_ocdca[e]: Exchange of Octadecanoate (N-C18:0) | stearate [extracellular] <-> stearate [boundary] | several | - | - | -
EX_ocdcea[e]: Exchange of Octadecenoate (N-C18:1) | oleate [extracellular] <-> oleate [boundary] | several | - | - | -
EX_pchol_hs[e]: Exchange of Phosphatidylcholine (Homo Sapiens) | PC-LD pool [extracellular] <-> PC-LD pool [boundary] | several | - | - | -
EX_pglyc_hs[e]: Exchange of Phosphatidylglycerol (Homo Sapiens) | PG-CL pool [extracellular] <-> PG-CL pool [boundary] | several | - | - | -
EX_phyt[e]: Exchange of Phytanic Acid | Phytanate [extracellular] <-> Phytanate [boundary] | several | - | - | -
EX_ps_hs[e]: Exchange of Phosphatidylserine (Homo Sapiens) | PS-LD pool [extracellular] <-> PS-LD pool [boundary] | several | - | - | -
EX_ptdca[e]: Exchange of Pentadecanoate | pentadecylic acid [extracellular] <-> pentadecylic acid [boundary] | several | - | - | -
EX_Rtotal[e]: Exchange of R Total | R Total [extracellular] <-> R Total [boundary] | several | - | - | -
EX_Rtotal2[e]: Exchange of R Total 2 Position | R Total 2 Position [extracellular] <-> R Total 2 Position [boundary] | several | - | - | -
EX_Rtotal3[e]: Exchange of R Total 3 Position | R Total 3 Position [extracellular] <-> R Total 3 Position [boundary] | several | - | - | -
EX_strdnc[e]: Exchange of Stearidonic Acid | stearidonic acid [extracellular] <-> stearidonic acid [boundary] | several | - | - | -
EX_tag_hs[e]: Exchange of Triacylglycerol (Homo Sapiens) | TAG-VLDL pool [extracellular] <-> TAG-VLDL pool [boundary] | several | - | - | -
EX_tethex3[e]: Exchange of Tetracosahexaenoic Acid, N-3 | (6Z,9Z,12Z,15Z,18Z,21Z)-THA [extracellular] <-> (6Z,9Z,12Z,15Z,18Z,21Z)-THA [boundary] | several | - | - | -
EX_tetpent3[e]: Exchange of Tetracosapentaenoic Acid, N-3 | (9Z,12Z,15Z,18Z,21Z)-TPA [extracellular] <-> (9Z,12Z,15Z,18Z,21Z)-TPA [boundary] | several | - | - | -
EX_tetpent6[e]: Exchange of Tetracosapentaenoic Acid, N-6 | (6Z,9Z,12Z,15Z,18Z)-TPA [extracellular] <-> (6Z,9Z,12Z,15Z,18Z)-TPA [boundary] | several | - | - | -
EX_tettet6[e]: Exchange of Tetracosatetraenoic Acid N-6 | (9Z,12Z,15Z,18Z)-TTA [extracellular] <-> (9Z,12Z,15Z,18Z)-TTA [boundary] | several | - | - | -
EX_tmndnc[e]: Exchange of Timnodonic Acid | EPA [extracellular] <-> EPA [boundary] | several | - | - | -
EX_ttdca[e]: Exchange of Tetradecanoate (N-C14:0) | myristic acid [extracellular] <-> myristic acid [boundary] | several | - | - | -
EX_vacc[e]: Exchange of Vaccenic Acid | cis-vaccenic acid [extracellular] <-> cis-vaccenic acid [boundary] | several | - | - | -
EX_xoltri24[e]: Exchange of 7-Alpha, 24(S)-Dihydroxycholesterol | cholest-5-ene-3beta,7alpha,24(S)-triol [extracellular] <-> cholest-5-ene-3beta,7alpha,24(S)-triol [boundary] | several | - | - | -
sink_citr[c]: Citrulline Sink | citrulline [cytosol] -> citrulline [boundary] | several | - | - | - Closed in the default model.
sink_pre_prot[r]: Glycophosphatidylinositol (Gpi)-Anchored Protein Precursor Sink | glycophosphatidylinositol-(GPI)-anchored-protein-precursor [endoplasmic reticulum] -> glycophosphatidylinositol-(GPI)-anchored-protein-precursor [boundary] | several | - | - | - Closed in the default model.
EX_ctp[e]: Exchange of CTP | CTP [extracellular] <-> CTP [boundary] | several | - | - | -
EX_dgmp[e]: Exchange of dGMP | dGMP [extracellular] <-> dGMP [boundary] | several | - | - | -
EX_dha[e]: Exchange of Glycerone | glycerone [extracellular] <-> glycerone [boundary] | several | - | - | -
EX_dhap[e]: Exchange of Glycerone Phosphate | DHAP [extracellular] <-> DHAP [boundary] | several | - | - | -
EX_dtmp[e]: Exchange of dTMP | dTMP [extracellular] <-> dTMP [boundary] | several | - | - | -
EX_fad[e]: Exchange of Flavin Adenine Dinucleotide Oxidized | FAD [extracellular] <-> FAD [boundary] | several | - | - | -
EX_g1p[e]: Exchange of Alpha-D-Glucose 1-Phosphate | glucose-1-phosphate [extracellular] <-> glucose-1-phosphate [boundary] | several | - | - | -
EX_HC01577[e]: Exchange of Gamma-Glutamyl-Beta-Cyanoalanine | gamma-glutamyl-beta-cyanoalanine [extracellular] <-> gamma-glutamyl-beta-cyanoalanine [boundary] | several | - | - | -
EX_HC01609[e]: Exchange of Uroporphyrinogeni | uroporphyrinogen I [extracellular] <-> uroporphyrinogen I [boundary] | several | - | - | -
EX_HC01610[e]: Exchange of Coproporphyrinogeni | coproporphyrinogen I [extracellular] <-> coproporphyrinogen I [boundary] | several | - | - | -
EX_HC01700[e]: Exchange of Gamma-Glutamyl-3-Aminopropiononitrile | gamma-glutamyl-3-aminopropiononitrile [extracellular] <-> gamma-glutamyl-3-aminopropiononitrile [boundary] | several | - | - | -
EX_HC02160[e]: Exchange of Gm2-Pool | GM2 [extracellular] <-> GM2 [boundary] | several | - | - | -
EX_HC02161[e]: Exchange of Gm1-Pool | GM1 [extracellular] <-> GM1 [boundary] | several | - | - | -
EX_prpp[e]: Exchange of 5-O-Phosphonato-Alpha-D-Ribofuranosyl Diphosphate | PRPP [extracellular] <-> PRPP [boundary] | several | - | - | -
EX_udpg[e]: Exchange of [ (2R, 3S, 4R, 5R)-5- (2, 4-Dioxo-1, 2, 3, 4-Tetrahydropyrimidin-1-Yl)-3, 4-Dihydroxyoxolan-2-Yl]Methyl {[ (3R, 4S, 5S, 6R)-3, 4, 5-Trihydroxy-6- (Hydroxymethyl)Oxan-2-Yl Phosphonato]Oxy}Phosphonate | UDP-glucose [extracellular] <-> UDP-glucose [boundary] | several | - | - | -
EX_prostgh2[e]: Exchange of Prostaglandin H2 | prostaglandin H2 [extracellular] <-> prostaglandin H2 [boundary] | several | - | - | -
EX_prostgi2[e]: Exchange of Prostaglandin I2 | prostaglandin I2 [extracellular] <-> prostaglandin I2 [boundary] | several | - | - | -
EX_cdp[e]: Exchange of CDP | CDP [extracellular] <-> CDP [boundary] | several | - | - | -
EX_dtdp[e]: Exchange of ({[ (2R, 3S, 5R)-3-Hydroxy-5- (5-Methyl-2, 4-Dioxo-1, 2, 3, 4-Tetrahydropyrimidin-1-Yl)Oxolan-2-Yl]Methyl Phosphonato}Oxy)Phosphonate | dTDP [extracellular] <-> dTDP [boundary] | several | - | - | -
EX_HC00955[e]: Exchange of L-3-Cyanoalanine | L-3-cyanoalanine [extracellular] <-> L-3-cyanoalanine [boundary] | several | - | - | -
EX_HC00002[e]: Exchange of Antichymotrypsin | antichymotrypsin [extracellular] <-> antichymotrypsin [boundary] | several | - | - | -
EX_HC00003[e]: Exchange of Antitrypsin | antitrypsin [extracellular] <-> antitrypsin [boundary] | several | - | - | -
EX_HC00004[e]: Exchange of Apoa1 | apoA1 [extracellular] <-> apoA1 [boundary] | several | - | - | -
EX_HC01939[e]: Exchange of Haptoglobin | haptoglobin [extracellular] <-> haptoglobin [boundary] | several | - | - | -
EX_HC00822[e]: Exchange of Chitobiose | chitobiose [extracellular] <-> chitobiose [boundary] | several | - | - | -
EX_C02528[e]: Exchange of Chenodeoxycholate | Chenodeoxycholate [extracellular] <-> Chenodeoxycholate [boundary] | several | - | - | -
EX_HC02195[e]: Exchange of Tauroursodeoxycholate | tauroursodeoxycholate [extracellular] <-> tauroursodeoxycholate [boundary] | several | - | - | -
EX_HC02196[e]: Exchange of Glycoursodeoxycholate | glycoursodeoxycholate [extracellular] <-> glycoursodeoxycholate [boundary] | several | - | - | -
EX_HC02220[e]: Chenodeoxycholic acid 3-sulfate exchange | sulfochenodeoxycholate [extracellular] <-> sulfochenodeoxycholate [boundary] | several | - | - | -
EX_HC02199[e]: Exchange of Glutathionyl-Leuc4 | glutathionyl-leukotriene C4 [extracellular] <-> glutathionyl-leukotriene C4 [boundary] | several | - | - | -
EX_HC02200[e]: Exchange of S-Glutathionyl-2-4-Dinitrobenzene | S-glutathionyl-2-4-dinitrobenzene [extracellular] <-> S-glutathionyl-2-4-dinitrobenzene [boundary] | several | - | - | -
EX_HC02201[e]: Exchange of S-Glutathionyl-Ethacrynic-Acid | S-glutathionyl-ethacrynic acid [extracellular] <-> S-glutathionyl-ethacrynic acid [boundary] | several | - | - | -
EX_HC02191[e]: Exchange of Lithocholate | lithocholate [extracellular] <-> lithocholate [boundary] | several | - | - | -
EX_HC02194[e]: Ursodeoxycholic acid exchange | ursodeoxycholate [extracellular] <-> ursodeoxycholate [boundary] | several | - | - | -
EX_HC02198[e]: Exchange of 2-[ (4R)-4-[ (1S, 2S, 5R, 7R, 10R, 11S, 14R, 15R)-2, 15-Dimethyl-5- (Sulfonatooxy)Tetracyclo[8.7.0.0^{2, 7}.0^{11, 15}]Heptadecan-14-Yl]Pentanamido]Ethane-1-Sulfonate | sulfotaurolithocholate [extracellular] <-> sulfotaurolithocholate [boundary] | several | - | - | -
EX_HC02187[e]: Exchange of Reverse-Triiodthyronine | reverse triiodthyronine [extracellular] <-> reverse triiodthyronine [boundary] | several | - | - | -
EX_HC02202[e]: Exchange of Prostaglandin A1 | prostaglandin A1 [extracellular] <-> prostaglandin A1 [boundary] | several | - | - | -
EX_HC02203[e]: Exchange of Prostaglandin-A2 | prostaglandin A2 [extracellular] <-> prostaglandin A2 [boundary] | several | - | - | -
EX_HC02204[e]: Exchange of Prostaglandin-B1 | prostaglandin B1 [extracellular] <-> prostaglandin B1 [boundary] | several | - | - | -
EX_HC02205[e]: Exchange of Prostaglandin-B2 | prostaglandin B2 [extracellular] <-> prostaglandin B2 [boundary] | several | - | - | -
EX_HC02206[e]: Exchange of Prostaglandin C1 | prostaglandin C1 [extracellular] <-> prostaglandin C1 [boundary] | several | - | - | -
EX_HC02207[e]: Exchange of Prostaglandin-C2 | prostaglandin C2 [extracellular] <-> prostaglandin C2 [boundary] | several | - | - | -
EX_HC02208[e]: Exchange of Prostaglandin-D1 | prostaglandin D1 [extracellular] <-> prostaglandin D1 [boundary] | several | - | - | -
EX_HC02210[e]: Exchange of Prostaglandin-D3 | prostaglandin D3 [extracellular] <-> prostaglandin D3 [boundary] | several | - | - | -
EX_HC02213[e]: Exchange of Prostaglandin-E3 | prostaglandin E3 [extracellular] <-> prostaglandin E3 [boundary] | several | - | - | -
EX_HC02214[e]: Exchange of Prostaglandin-F1Alpha | prostaglandin F1alpha [extracellular] <-> prostaglandin F1alpha [boundary] | several | - | - | -
EX_HC02216[e]: Exchange of Prostaglandin-F2Beta | prostaglandin F2beta [extracellular] <-> prostaglandin F2beta [boundary] | several | - | - | -
EX_HC02217[e]: Exchange of Prostaglandin-G2 | prostaglandin G2 [extracellular] <-> prostaglandin G2 [boundary] | several | - | - | -
EX_malcoa[e]: Exchange of Malonyl Coenzyme A | malonyl-CoA [extracellular] <-> malonyl-CoA [boundary] | several | - | - | -
EX_arachcoa[e]: Exchange of Arachidyl Coenzyme A | eicosanoyl-CoA [extracellular] <-> eicosanoyl-CoA [boundary] | several | - | - | -
EX_coa[e]: Exchange of Coenzyme A | CoA [extracellular] <-> CoA [boundary] | several | - | - | -
EX_CE2250[e]: Exchange of 3-Oxodocosanoyl Coenzyme A | 3-oxodocosanoyl-CoA [extracellular] <-> 3-oxodocosanoyl-CoA [boundary] | several | - | - | -
EX_23cump[e]: Exchange of 2',3'-Cyclic UMP | 2,3-cyclic-UMP [extracellular] <-> 2,3-cyclic-UMP [boundary] | several | - | - | -
EX_3ump[e]: Exchange of 3'-UMP | 3-UMP [extracellular] <-> 3-UMP [boundary] | several | - | - | -
EX_crm_hs[e]: Exchange of N-Acylsphingosine | ceramide pool [extracellular] <-> ceramide pool [boundary] | several | - | - | -
EX_CE0074[e]: Exchange of Alloxan | alloxan [extracellular] <-> alloxan [boundary] | several | - | - | -
EX_C04849[e]: Exchange of (5Z, 9E, 14Z)- (8Xi, 11R, 12S)-11, 12-Epoxy-8-Hydroxyicosa-5, 9, 14-Trienoate | hepoxilin A3 [extracellular] <-> hepoxilin A3 [boundary] | several | - | - | -
EX_doco13ac[e]: Exchange of Docosenoic Acid (C22:1) | cis-erucic acid [extracellular] <-> cis-erucic acid [boundary] | several | - | - | -
EX_docosac[e]: Exchange of Behenic Acid | behenic acid [extracellular] <-> behenic acid [boundary] | several | - | - | -
DM_taur[c]: Demand for Taurine | taurine [cytosol] -> taurine [boundary] | several | - | - | - Closed in the default model.
DM_pe_hs[r]: Demand for Phosphatidylethanolamine, Endoplasmatic Reticulum | PE-LD pool [endoplasmic reticulum] -> PE-LD pool [boundary] | several | - | - | - Closed in the default model.
DM_pmtcoa[r]: Demand for Palmitoyl Coenzyme A | palmitoyl-CoA [endoplasmic reticulum] -> palmitoyl-CoA [boundary] | several | - | - | - Closed in the default model.
EX_4hpro[e]: Exchange of Hydroxy Proline | trans-4-hydroxy-L-proline [extracellular] <-> trans-4-hydroxy-L-proline [boundary] | several | - | - | -
EX_carn[e]: Exchange of Carnosine | carnosine [extracellular] <-> carnosine [boundary] | several | - | - | -
EX_dchac[e]: Exchange of Deoxycholic Acid | 3alpha,12alpha-dihydroxy-5beta-cholanate [extracellular] <-> 3alpha,12alpha-dihydroxy-5beta-cholanate [boundary] | several | - | - | -
EX_tdechola[e]: Exchange of Taurodeoxycholic Acid | taurodeoxycholate [extracellular] <-> taurodeoxycholate [boundary] | several | - | - | -
EX_fmn[e]: Exchange of FMN | FMN [extracellular] <-> FMN [boundary] | several | - | - | -
EX_q10[e]: Exchange of Ubiquinone | ubiquinone [extracellular] <-> ubiquinone [boundary] | several | - | - | -
sink_5hpet[c]: Sink for 5(S)-HPETE | 5(S)-HPETE [cytosol] -> 5(S)-HPETE [boundary] | several | - | - | - Closed in the default model.
EX_5HPET[e]: Exchange of 5(S)-HPETE | 5(S)-HPETE [extracellular] <-> 5(S)-HPETE [boundary] | several | - | - | -
DM_4hrpo: Demand for Trans-4-Hydroxy-L-Proline | trans-4-hydroxy-L-proline [mitochondria] -> trans-4-hydroxy-L-proline [boundary] | several | - | - | - Closed in the default model.
DM_Lcystin: Demand for L-Cystine | cystine [cytosol] -> cystine [boundary] | several | - | - | - Closed in the default model.
DM_anth: Demand for Anthranilate | anthranilate [cytosol] -> anthranilate [boundary] | several | - | - | - Closed in the default model.
DM_fol: Demand for Folic Aicd | folate [cytosol] -> folate [boundary] | several | - | - | - Closed in the default model.
DM_ncam: Demand for Nicotinamide | nicotinamide [cytosol] -> nicotinamide [boundary] | several | - | - | - Closed in the default model.
DM_pnto_R: Demand for (R)-Pantothenate | pantothenate [cytosol] -> pantothenate [boundary] | several | - | - | - Closed in the default model.
EX_ahcys[e]: Exchange of S-Adenosyl-L-Homocysteine | SAH [extracellular] <-> SAH [boundary] | several | - | - | -
EX_Lkynr[e]: Exchange of L-Kynurenine | kynurenine [extracellular] <-> kynurenine [boundary] | several | - | - | -
EX_quln[e]: Exchange of Quinolinic Acid | quinolinate [extracellular] <-> quinolinate [boundary] | several | - | - | -
EX_hLkynr[e]: Exchange | 3-hydroxy-L-kynurenine [extracellular] <-> 3-hydroxy-L-kynurenine [boundary] | several | - | - | -
EX_acrn[e]: Exchange of O-Acetylcarnitine | O-acetylcarnitine [extracellular] <-> O-acetylcarnitine [boundary] | several | - | - | -
EX_pcrn[e]: Exchange of O-Propanoylcarnitine | O-propanoylcarnitine [extracellular] <-> O-propanoylcarnitine [boundary] | several | - | - | -
EX_lneldccrn[e]: Exchange of 6Z,9Z-Octadecadienoylcarnitine | (6Z,9Z)-octadecadienoylcarnitine [extracellular] <-> (6Z,9Z)-octadecadienoylcarnitine [boundary] | several | - | - | -
EX_odecrn[e]: Exchange of L-Oleoylcarnitine | octadecenoylcarnitine(5) [extracellular] <-> octadecenoylcarnitine(5) [boundary] | several | - | - | -
EX_stcrn[e]: Exchange of O-Octadecanoyl-R-Carnitine | stearoylcarnitine [extracellular] <-> stearoylcarnitine [boundary] | several | - | - | -
EX_pmtcrn[e]: Exchange of L-Palmitoylcarnitine | L-palmitoylcarnitine [extracellular] <-> L-palmitoylcarnitine [boundary] | several | - | - | -
EX_hdcecrn[e]: Exchange of Palmitoleoyl-Carnitine | palmitoleoyl-carnitine [extracellular] <-> palmitoleoyl-carnitine [boundary] | several | - | - | -
DM_ascb_L[c]: Demand for  Ascorbic Acid | ascorbate [cytosol] -> ascorbate [boundary] | several | - | - | - Closed in the default model.
EX_12HPET[e]: Exchange of 12-Hydroperoxyeicosa-5, 8, 10, 14-Tetraenoate | 12(S)-HPETE [extracellular] <-> 12(S)-HPETE [boundary] | several | - | - | -
EX_amet[e]: Exchange of S-Adenosyl-L-Methionine | SAM [extracellular] <-> SAM [boundary] | several | - | - | -
EX_aracheth[e]: Exchange of O-Arachidonoyl Ethanolamine | O-Arachidonoyl Ethanolamine [extracellular] <-> O-Arachidonoyl Ethanolamine [boundary] | several | - | - | -
EX_C02712[e]: Exchange of N-Acetylmethionine | N-acetylmethionine [extracellular] <-> N-acetylmethionine [boundary] | several | - | - | -
EX_C04717[e]: Exchange of 13(S)-HPODE | 13(S)-HPODE [extracellular] <-> 13(S)-HPODE [boundary] | several | - | - | -
EX_CE1273[e]: Transport of 5Beta-Cholestane-3Alpha, 7Alpha, 12Alpha, 24S, 25-Pentol, ABC Transport | 5beta-cholestane-3alpha,7alpha,12alpha,24s,25-pentol [extracellular] <-> 5beta-cholestane-3alpha,7alpha,12alpha,24s,25-pentol [boundary] | several | - | - | -
EX_CE2537[e]: Exchange of 15-Hydroxy- (8Z, 11Z, 13E)-Eicosatrienoate | 15(S)-HETrE [extracellular] <-> 15(S)-HETrE [boundary] | several | - | - | -
EX_didecaeth[e]: Exchange of C12:0-Ethanolamide, Didecanoyl Ethanolamide | C12:0-Ethanolamide, Didecanoyl Ethanolamide [extracellular] <-> C12:0-Ethanolamide, Didecanoyl Ethanolamide [boundary] | several | - | - | -
EX_diholineth[e]: Exchange of Dihomo-Gamma-Linolenoyl Ethanolamide | Dihomo-Gamma-Linolenoyl Ethanolamide [extracellular] <-> Dihomo-Gamma-Linolenoyl Ethanolamide [boundary] | several | - | - | -
EX_docohxeth[e]: Exchange of Docosahexaenoyl Ethanolamide | Docosahexaenoyl Ethanolamide [extracellular] <-> Docosahexaenoyl Ethanolamide [boundary] | several | - | - | -
EX_docteteth[e]: Exchange of Docosatetraenoyl Ethanolamide (22:4, Delta 7, 10, 13, 16) | Docosatetraenoyl Ethanolamide (22:4, Delta 7, 10, 13, 16) [extracellular] <-> Docosatetraenoyl Ethanolamide (22:4, Delta 7, 10, 13, 16) [boundary] | several | - | - | -
EX_hepdeceth[e]: Exchange of Heptadecanoyl Thanolamide (C17:0) | Heptadecanoyl Thanolamide (C17:0) [extracellular] <-> Heptadecanoyl Thanolamide (C17:0) [boundary] | several | - | - | -
EX_hexdeceeth[e]: Exchange of Hexadecenoyl Ethanolamide, C16:1-Ethanolamide (Delta 9) | Hexadecenoyl Ethanolamide, C16:1-Ethanolamide (Delta 9) [extracellular] <-> Hexadecenoyl Ethanolamide, C16:1-Ethanolamide (Delta 9) [boundary] | several | - | - | -
EX_lineth[e]: Exchange of Linoleoyl Ethanolamide | Linoleoyl Ethanolamide [extracellular] <-> Linoleoyl Ethanolamide [boundary] | several | - | - | -
EX_oleth[e]: Exchange of Oleoyl Ethanolamide | Oleoyl Ethanolamide [extracellular] <-> Oleoyl Ethanolamide [boundary] | several | - | - | -
EX_pchol2linl_hs[e]: Exchange of 2-Linoleoylglycerophosphocholine | 2-Linoleoylglycerophosphocholine [extracellular] <-> 2-Linoleoylglycerophosphocholine [boundary] | several | - | - | -
EX_pchol2ole_hs[e]: Exchange of 2-Oleoylglycerophosphocholine | 2-Oleoylglycerophosphocholine [extracellular] <-> 2-Oleoylglycerophosphocholine [boundary] | several | - | - | -
EX_pchol2ste_hs[e]: Exchange of 2-Stearoylglycerophosphocholine | 2-Stearoylglycerophosphocholine [extracellular] <-> 2-Stearoylglycerophosphocholine [boundary] | several | - | - | -
EX_pcholar_hs[e]: Exchange of 1-Arachidonoyl-Glycero-3-Phosphocholine | 1-Arachidonoyl-Glycero-3-Phosphocholine [extracellular] <-> 1-Arachidonoyl-Glycero-3-Phosphocholine [boundary] | several | - | - | -
EX_pcholdoc_hs[e]: Exchange of 1-Docosahexaenoylglycerophosphocholine | 1-Docosahexaenoylglycerophosphocholine [extracellular] <-> 1-Docosahexaenoylglycerophosphocholine [boundary] | several | - | - | -
EX_pcholeic_hs[e]: Exchange of 1-Eicosadienoylglycerophosphocholine (Delta 11, 14) | 1-Eicosadienoylglycerophosphocholine (Delta 11,14) [extracellular] <-> 1-Eicosadienoylglycerophosphocholine (Delta 11,14) [boundary] | several | - | - | -
EX_pcholet_hs[e]: Exchange of 1-Eicosatrienoylglycerophosphocholine (Delta 11, 14, 17) | 1-Eicosatrienoylglycerophosphocholine (Delta 11, 14, 17) [extracellular] <-> 1-Eicosatrienoylglycerophosphocholine (Delta 11, 14, 17) [boundary] | several | - | - | -
EX_pcholhep_hs[e]: Exchange of 1-Heptadecanoylglycerophosphocholine | 1-Heptadecanoylglycerophosphocholine [extracellular] <-> 1-Heptadecanoylglycerophosphocholine [boundary] | several | - | - | -
EX_pchollinl_hs[e]: Exchange of 1-Linoleoylglycerophosphocholine (Delta 9, 12) | 1-Linoleoylglycerophosphocholine (Delta 9,12) [extracellular] <-> 1-Linoleoylglycerophosphocholine (Delta 9,12) [boundary] | several | - | - | -
EX_pcholmyr_hs[e]: Exchange of 1-Myristoylglycerophosphocholine | 1-Myristoylglycerophosphocholine [extracellular] <-> 1-Myristoylglycerophosphocholine [boundary] | several | - | - | -
EX_pcholn15_hs[e]: Exchange of 1-Pentadecanoylglycerophosphocholine, Sn1-Lpc (15:0) | 1-Pentadecanoylglycerophosphocholine, Sn1-Lpc (15:0) [extracellular] <-> 1-Pentadecanoylglycerophosphocholine, Sn1-Lpc (15:0) [boundary] | several | - | - | -
EX_pcholn183_hs[e]: Exchange of 1-Octadeca-Trienoylglycerophosphocholine, Sn1-Lpc (18:3, Delta 9, 12, 15) | 1-Octadeca-Trienoylglycerophosphocholine, Sn1-Lpc (18:3, Delta 9, 12, 15) [extracellular] <-> 1-Octadeca-Trienoylglycerophosphocholine, Sn1-Lpc (18:3, Delta 9, 12, 15) [boundary] | several | - | - | -
EX_pcholn1836_hs[e]: Exchange of 1-Octadeca-Trienoylglycerophosphocholine, Sn1-Lpc (18:3, Delta 6, 9, 12) | 1-Octadeca-Trienoylglycerophosphocholine, Sn1-Lpc (18:3, Delta 6, 9, 12) [extracellular] <-> 1-Octadeca-Trienoylglycerophosphocholine, Sn1-Lpc (18:3, Delta 6, 9, 12) [boundary] | several | - | - | -
EX_pcholn19_hs[e]: Exchange of 1-NoNADecanoylglycerophosphocholine, Sn1-Lpc (19:0) | 1-Nonadecanoylglycerophosphocholine, Sn1-Lpc (19:0) [extracellular] <-> 1-Nonadecanoylglycerophosphocholine, Sn1-Lpc (19:0) [boundary] | several | - | - | -
EX_pcholn201_hs[e]: Exchange of 1-Eicosenoylglycerophosphocholine (Delta 11) , Sn1-Lpc (20:1) | 1-Eicosenoylglycerophosphocholine (Delta 11) ,Sn1-Lpc (20:1) [extracellular] <-> 1-Eicosenoylglycerophosphocholine (Delta 11) ,Sn1-Lpc (20:1) [boundary] | several | - | - | -
EX_pcholn203_hs[e]: Exchange of 1-Dihomo-Linolenoylglycerophosphocholine (20:3, Delta 8, 11, 14), Lysopc A C20:3 | 1-Dihomo-Linolenoylglycerophosphocholine (20:3, Delta 8, 11, 14), Lysopc A C20:3 [extracellular] <-> 1-Dihomo-Linolenoylglycerophosphocholine (20:3, Delta 8, 11, 14), Lysopc A C20:3 [boundary] | several | - | - | -
EX_pcholn204_hs[e]: Exchange of 1-Eicosatetraenoylglycerophosphocholine (Delta 8, 11, 14, 17), Sn1-Lpc (20:4) | 1-Eicosatetraenoylglycerophosphocholine (Delta 8, 11, 14, 17), Sn1-Lpc (20:4) [extracellular] <-> 1-Eicosatetraenoylglycerophosphocholine (Delta 8, 11, 14, 17), Sn1-Lpc (20:4) [boundary] | several | - | - | -